C4 photosynthetic carbon assimilation cycle, NADP-ME type in Manihot esculenta
Subsystem of Manihot_esculenta_SEED_model (dengxiao01/model_contorl), a genome-scale metabolic model of Manihot esculenta. It holds 6 reactions.
The model file names no subsystems; reactions are grouped by the subsystem or pathway that their identifiers have in BiGG, VMH, KEGG or MetaCyc, so a group may be only a fragment of its pathway.

1. EX_pyr_e
   Pyruvate [stroma_0] <=> Pyruvate [cytosol_0]
   Genes: unknown gene

2. EX_pyr_e
   Pyruvate [mitochondria_0] <=> Pyruvate [cytosol_0]
   Genes: unknown gene

3. EX_pyr_e
   Pyruvate [peroxisome_0] <=> Pyruvate [cytosol_0]
   Genes: unknown gene

4. EX_mal_L_e
   L-Malate [stroma_0] <=> L-Malate [cytosol_0]
   Genes: unknown gene

5. EX_mal_L_e
   L-Malate [mitochondria_0] <=> L-Malate [cytosol_0]
   Genes: unknown gene

6. EX_mal_L_e
   L-Malate [peroxisome_0] <=> L-Malate [cytosol_0]
   Genes: unknown gene